One subsystem of ecHuman-GEM-isozyme (HanhanXioyoge/ECOMAP), a genome-scale metabolic model of Homo sapiens: 7881 reactions and 648 genes (part 1 of 34).
The model file names no subsystems; reactions are grouped by the subsystem or pathway that their identifiers have in BiGG, VMH, KEGG or MetaCyc, so a group may be only a fragment of its pathway.

1. MAR00004
   1-acylglycerol-chylomicron pool [extracellular] → 1-acylglycerol-chylomicron pool [cytosol]

2. MAR00009
   1-acylglycerol-VLDL pool [extracellular] → 1-acylglycerol-VLDL pool [cytosol]

3. MAR00019
   cholesterol-ester pool [extracellular] → cholesterol-ester pool [lysosome]
   Genes: SCARB1

4. MAR03597
   cholesterol-ester pool [lysosome] → cholesterol-ester pool [endoplasmic reticulum]

5. MAR00020
   cholesterol-ester pool [cytosol] ⇌ cholesterol-ester pool [endoplasmic reticulum]

6. 10-Formyltetrahydrofolate Mitochondrial Transport via Diffusion
   10-formyl-THF [cytosol] ⇌ 10-formyl-THF [mitochondria]

7. 5-Hydroxy-L-Tryptophan Secretion via Secretory Vesicle (ATP Driven), EC 1.13.11.52
   5-hydroxy-L-tryptophan [cytosol] + ATP [cytosol] + H2O [cytosol] → 5-hydroxy-L-tryptophan [extracellular] + ADP [cytosol] + H+ [cytosol] + Pi [cytosol]
   Genes: SLC18A1

8. 5-Hydroxy-L-Tryptophan Secretion via Secretory Vesicle (ATP Driven), EC 1.13.11.52
   5-hydroxy-L-tryptophan [cytosol] + ATP [cytosol] + H2O [cytosol] → 5-hydroxy-L-tryptophan [extracellular] + ADP [cytosol] + H+ [cytosol] + Pi [cytosol]
   Genes: SLC18A2

9. Cholesterol Precursor Intracellular Transport
   provitamin D3 [endoplasmic reticulum] ⇌ provitamin D3 [cytosol]

10. Transport of Cholesta-5, 7-Dien-3Beta-Ol, Active Transport, EC 3.1.1.4
   ATP [cytosol] + H2O [cytosol] + provitamin D3 [cytosol] → ADP [cytosol] + H+ [cytosol] + Pi [cytosol] + provitamin D3 [extracellular]

11. Transport of Cholesta-5, 7-Dien-3Beta-Ol, Diffusion, EC 3.1.1.4
   provitamin D3 [cytosol] ⇌ provitamin D3 [extracellular]

12. Acetyl Coenzyme A Transport
   acetyl-CoA [cytosol] ⇌ acetyl-CoA [endoplasmic reticulum]
   Genes: SLC33A1

13. Fatty Acid Intracellular Transport
   (7Z,10Z,13Z,16Z)-docosatetraenoyl-CoA [cytosol] ⇌ (7Z,10Z,13Z,16Z)-docosatetraenoyl-CoA [peroxisome]

14. Adrenaline Secretion via Secretory Vesicle (ATP Driven)
   adrenaline [cytosol] + ATP [cytosol] + H2O [cytosol] → ADP [cytosol] + adrenaline [extracellular] + H+ [cytosol] + Pi [cytosol]
   Genes: SLC18A1 or SLC18A2

15. MAR09192
   adrenaline [cytosol] ⇌ adrenaline [extracellular]
   Genes: SLC22A2 or SLC29A4 or SLC22A1

16. V-Type ATPase, H+ Transporting, Lysosomal, EC 3.6.3.14
   ATP [cytosol] + H2O [cytosol] → ADP [cytosol] + H+ [lysosome] + Pi [cytosol]
   Genes: ATP6V0A4 and ATP6V0E1 and ATP6V0B and ATP6V0D2 and ATP6V0C

17. V-Type ATPase, H+ Transporting, Lysosomal, EC 3.6.3.14
   ATP [cytosol] + H2O [cytosol] → ADP [cytosol] + H+ [lysosome] + Pi [cytosol]
   Genes: ATP6V1H and ATP6V1D and ATP6V1A and ATP6V1B1 and ATP6V1F and ATP6V1E1 and ATP6V1G1 and ATP6V1C1

18. V-Type ATPase, H+ Transporting, Lysosomal, EC 3.6.3.14
   ATP [cytosol] + H2O [cytosol] → ADP [cytosol] + H+ [lysosome] + Pi [cytosol]
   Genes: ATP6V1H and ATP6V1D and ATP6V1A and ATP6V1F and ATP6V1B2 and ATP6V1C1 and ATP6V1G2 and ATP6V1E2

19. V-Type ATPase, H+ Transporting, Lysosomal, EC 3.6.3.14
   ATP [cytosol] + H2O [cytosol] → ADP [cytosol] + H+ [lysosome] + Pi [cytosol]
   Genes: ATP6V1H and ATP6V1D and ATP6V1A and ATP6V1F and ATP6V1C2 and ATP6V1B2 and ATP6V1G2 and ATP6V1E2

20. V-Type ATPase, H+ Transporting, Lysosomal, EC 3.6.3.14
   ATP [cytosol] + H2O [cytosol] → ADP [cytosol] + H+ [lysosome] + Pi [cytosol]
   Genes: ATP6V1H and ATP6V1D and ATP6V1A and ATP6V1F and ATP6V1E1 and ATP6V1B2 and ATP6V1C1 and ATP6V1G2

21. V-Type ATPase, H+ Transporting, Lysosomal, EC 3.6.3.14
   ATP [cytosol] + H2O [cytosol] → ADP [cytosol] + H+ [lysosome] + Pi [cytosol]
   Genes: ATP6V1H and ATP6V1D and ATP6V1A and ATP6V1B1 and ATP6V1F and ATP6V1E1 and ATP6V1G3 and ATP6V1C1

22. V-Type ATPase, H+ Transporting, Lysosomal, EC 3.6.3.14
   ATP [cytosol] + H2O [cytosol] → ADP [cytosol] + H+ [lysosome] + Pi [cytosol]
   Genes: ATP6V1H and ATP6V1D and ATP6V1A and ATP6V1F and ATP6V1C2 and ATP6V1B2 and ATP6V1G3 and ATP6V1E2

23. V-Type ATPase, H+ Transporting, Lysosomal, EC 3.6.3.14
   ATP [cytosol] + H2O [cytosol] → ADP [cytosol] + H+ [lysosome] + Pi [cytosol]
   Genes: ATP6V1H and ATP6V1D and ATP6V1A and ATP6V1B1 and ATP6V1F and ATP6V1E1 and ATP6V1C2 and ATP6V1G2

24. V-Type ATPase, H+ Transporting, Lysosomal, EC 3.6.3.14
   ATP [cytosol] + H2O [cytosol] → ADP [cytosol] + H+ [lysosome] + Pi [cytosol]
   Genes: ATP6V1H and ATP6V1D and ATP6V1A and ATP6V1B1 and ATP6V1F and ATP6V1C2 and ATP6V1G2 and ATP6V1E2

25. V-Type ATPase, H+ Transporting, Lysosomal, EC 3.6.3.14
   ATP [cytosol] + H2O [cytosol] → ADP [cytosol] + H+ [lysosome] + Pi [cytosol]
   Genes: ATP6V1H and ATP6V1D and ATP6V1A and ATP6V1B1 and ATP6V1F and ATP6V1E1 and ATP6V1C1 and ATP6V1G2

26. V-Type ATPase, H+ Transporting, Lysosomal, EC 3.6.3.14
   ATP [cytosol] + H2O [cytosol] → ADP [cytosol] + H+ [lysosome] + Pi [cytosol]
   Genes: ATP6V1H and ATP6V1D and ATP6V1A and ATP6V1F and ATP6V1B2 and ATP6V1G3 and ATP6V1C1 and ATP6V1E2

27. V-Type ATPase, H+ Transporting, Lysosomal, EC 3.6.3.14
   ATP [cytosol] + H2O [cytosol] → ADP [cytosol] + H+ [lysosome] + Pi [cytosol]
   Genes: ATP6V0E1 and ATP6V0B and ATP6V0D2 and ATP6V0A2 and ATP6V0C

28. V-Type ATPase, H+ Transporting, Lysosomal, EC 3.6.3.14
   ATP [cytosol] + H2O [cytosol] → ADP [cytosol] + H+ [lysosome] + Pi [cytosol]
   Genes: ATP6V1H and ATP6V1D and ATP6V1A and ATP6V1F and ATP6V1E1 and ATP6V1B2 and ATP6V1G3 and ATP6V1C1

29. V-Type ATPase, H+ Transporting, Lysosomal, EC 3.6.3.14
   ATP [cytosol] + H2O [cytosol] → ADP [cytosol] + H+ [lysosome] + Pi [cytosol]
   Genes: ATP6V1H and ATP6V1D and ATP6V1A and ATP6V1B1 and ATP6V1F and ATP6V1C1 and ATP6V1G2 and ATP6V1E2

30. V-Type ATPase, H+ Transporting, Lysosomal, EC 3.6.3.14
   ATP [cytosol] + H2O [cytosol] → ADP [cytosol] + H+ [lysosome] + Pi [cytosol]
   Genes: ATP6V1H and ATP6V1D and ATP6V1A and ATP6V1B1 and ATP6V1F and ATP6V1G3 and ATP6V1C1 and ATP6V1E2

31. V-Type ATPase, H+ Transporting, Lysosomal, EC 3.6.3.14
   ATP [cytosol] + H2O [cytosol] → ADP [cytosol] + H+ [lysosome] + Pi [cytosol]
   Genes: ATP6V1H and ATP6V1D and ATP6V1A and ATP6V1F and ATP6V1E1 and ATP6V1C2 and ATP6V1B2 and ATP6V1G3

32. V-Type ATPase, H+ Transporting, Lysosomal, EC 3.6.3.14
   ATP [cytosol] + H2O [cytosol] → ADP [cytosol] + H+ [lysosome] + Pi [cytosol]
   Genes: ATP6V1H and ATP6V1D and ATP6V1A and ATP6V1F and ATP6V1E1 and ATP6V1C2 and ATP6V1B2 and ATP6V1G2

33. V-Type ATPase, H+ Transporting, Lysosomal, EC 3.6.3.14
   ATP [cytosol] + H2O [cytosol] → ADP [cytosol] + H+ [lysosome] + Pi [cytosol]
   Genes: ATP6V1H and ATP6V1D and ATP6V1A and ATP6V1B1 and ATP6V1F and ATP6V1E1 and ATP6V1C2 and ATP6V1G3

34. V-Type ATPase, H+ Transporting, Lysosomal, EC 3.6.3.14
   ATP [cytosol] + H2O [cytosol] → ADP [cytosol] + H+ [lysosome] + Pi [cytosol]
   Genes: ATP6V1H and ATP6V1D and ATP6V1A and ATP6V1B1 and ATP6V1F and ATP6V1C2 and ATP6V1G3 and ATP6V1E2

35. V-Type ATPase, H+ Transporting, Lysosomal, EC 3.6.3.14
   ATP [cytosol] + H2O [cytosol] → ADP [cytosol] + H+ [lysosome] + Pi [cytosol]
   Genes: ATP6V1H and ATP6V1D and ATP6V1A and ATP6V1B1 and ATP6V1F and ATP6V1G1 and ATP6V1C2 and ATP6V1E2

36. V-Type ATPase, H+ Transporting, Lysosomal, EC 3.6.3.14
   ATP [cytosol] + H2O [cytosol] → ADP [cytosol] + H+ [lysosome] + Pi [cytosol]
   Genes: ATP6V1H and ATP6V1D and ATP6V1A and ATP6V1B1 and ATP6V1F and ATP6V1E1 and ATP6V1G1 and ATP6V1C2

37. V-Type ATPase, H+ Transporting, Lysosomal, EC 3.6.3.14
   ATP [cytosol] + H2O [cytosol] → ADP [cytosol] + H+ [lysosome] + Pi [cytosol]
   Genes: ATP6V1H and ATP6V1D and ATP6V1A and ATP6V1F and ATP6V1E1 and ATP6V1G1 and ATP6V1C2 and ATP6V1B2

38. V-Type ATPase, H+ Transporting, Lysosomal, EC 3.6.3.14
   ATP [cytosol] + H2O [cytosol] → ADP [cytosol] + H+ [lysosome] + Pi [cytosol]
   Genes: ATP6V0A4 and ATP6V0E1 and ATP6V0B and ATP6V0D1 and ATP6V0C

39. V-Type ATPase, H+ Transporting, Lysosomal, EC 3.6.3.14
   ATP [cytosol] + H2O [cytosol] → ADP [cytosol] + H+ [lysosome] + Pi [cytosol]
   Genes: ATP6V1H and ATP6V1D and ATP6V1A and ATP6V1F and ATP6V1G1 and ATP6V1B2 and ATP6V1C1 and ATP6V1E2

40. V-Type ATPase, H+ Transporting, Lysosomal, EC 3.6.3.14
   ATP [cytosol] + H2O [cytosol] → ADP [cytosol] + H+ [lysosome] + Pi [cytosol]
   Genes: ATP6V1H and ATP6V1D and ATP6V1A and ATP6V1B1 and ATP6V1F and ATP6V1G1 and ATP6V1C1 and ATP6V1E2

41. V-Type ATPase, H+ Transporting, Lysosomal, EC 3.6.3.14
   ATP [cytosol] + H2O [cytosol] → ADP [cytosol] + H+ [lysosome] + Pi [cytosol]
   Genes: ATP6V0A1 and ATP6V0E1 and ATP6V0B and ATP6V0D2 and ATP6V0C

42. V-Type ATPase, H+ Transporting, Lysosomal, EC 3.6.3.14
   ATP [cytosol] + H2O [cytosol] → ADP [cytosol] + H+ [lysosome] + Pi [cytosol]
   Genes: ATP6V0A1 and ATP6V0E1 and ATP6V0B and ATP6V0D1 and ATP6V0C

43. V-Type ATPase, H+ Transporting, Lysosomal, EC 3.6.3.14
   ATP [cytosol] + H2O [cytosol] → ADP [cytosol] + H+ [lysosome] + Pi [cytosol]
   Genes: TCIRG1 and ATP6V0E1 and ATP6V0B and ATP6V0D1 and ATP6V0C

44. V-Type ATPase, H+ Transporting, Lysosomal, EC 3.6.3.14
   ATP [cytosol] + H2O [cytosol] → ADP [cytosol] + H+ [lysosome] + Pi [cytosol]
   Genes: ATP6V0E1 and ATP6V0B and ATP6V0D1 and ATP6V0A2 and ATP6V0C

45. V-Type ATPase, H+ Transporting, Lysosomal, EC 3.6.3.14
   ATP [cytosol] + H2O [cytosol] → ADP [cytosol] + H+ [lysosome] + Pi [cytosol]
   Genes: TCIRG1 and ATP6V0E1 and ATP6V0B and ATP6V0D2 and ATP6V0C and ATP6V1H and ATP6V1D and ATP6V1A and ATP6V1F and ATP6V1G1 and ATP6V1C2 and ATP6V1B2 and ATP6V1E2

46. V-Type ATPase, H+ Transporting, Lysosomal, EC 3.6.3.14
   ATP [cytosol] + H2O [cytosol] → ADP [cytosol] + H+ [lysosome] + Pi [cytosol]
   Genes: ATP6V1H and ATP6V1D and ATP6V1A and ATP6V1F and ATP6V1E1 and ATP6V1G1 and ATP6V1B2 and ATP6V1C1

47. Benzoate Transport (Diffusion), EC 3.5.1.6
   benzoate [extracellular] ⇌ benzoate [cytosol]

48. Benzene Transporter, Endoplasmic Reticulum
   benzoate [cytosol] ⇌ benzoate [endoplasmic reticulum]

49. Intracellular Transport of Benzoate
   benzoate [cytosol] ⇌ benzoate [mitochondria]

50. Intracellular Transport, EC 1.1.1.197
   CDP-diacylglycerol-LD-PI pool [cytosol] ⇌ CDP-diacylglycerol-LD-PI pool [mitochondria]

51. Fatty Acid Intracellular Transport
   (7Z,10Z,13Z,16Z,19Z)-docosapentaenoyl-CoA [cytosol] ⇌ (7Z,10Z,13Z,16Z,19Z)-docosapentaenoyl-CoA [peroxisome]

52. Crmp Hs Transport, EC 2.7.7.15
   ceramide-1P pool [cytosol] ⇌ ceramide-1P pool [extracellular]

53. Carnitine Transport Peroxisome to Mitochondria
   4,8-dimethylnonanoylcarnitine [peroxisome] ⇌ 4,8-dimethylnonanoylcarnitine [mitochondria]

54. 4, 8 Dimethylnonanoyl Carnitine Transport, Mitochondrial, EC 2.3.1.21
   4,8-dimethylnonanoylcarnitine [cytosol] ⇌ 4,8-dimethylnonanoylcarnitine [mitochondria]

55. (reversible)
   4,8-dimethylnonanoylcarnitine [mitochondria] + L-carnitine [cytosol] → 4,8-dimethylnonanoylcarnitine [cytosol] + L-carnitine [mitochondria]

56. MAR03520
   4,8-dimethylnonanoylcarnitine [cytosol] + L-carnitine [mitochondria] → 4,8-dimethylnonanoylcarnitine [mitochondria] + L-carnitine [cytosol]

57. L-Carnitine Outward Transport (H+ Antiport)
   H+ [extracellular] + L-carnitine [cytosol] → H+ [cytosol] + L-carnitine [extracellular]
   Genes: SLC22A4

58. MAR08676
   L-carnitine [cytosol] ⇌ L-carnitine [extracellular]
   Genes: SLC22A4 or SLC22A5

59. MAR08677_EXP_1
   L-carnitine [extracellular] + Na+ [extracellular] → L-carnitine [cytosol] + Na+ [cytosol]
   Genes: SLC22A16

60. MAR00158_EXP_1
   butyryl-CoA [mitochondria] + L-carnitine [cytosol] → butyryl-CoA [cytosol] + L-carnitine [mitochondria]
   Genes: ELOVL5

61. MAR00157
   butyryl-CoA [cytosol] → butyryl-CoA [mitochondria]

62. MAR00158_EXP_10
   butyryl-CoA [mitochondria] + L-carnitine [cytosol] → butyryl-CoA [cytosol] + L-carnitine [mitochondria]
   Genes: EGFR

63. (reversible)
   butyryl-CoA [cytosol] + L-carnitine [mitochondria] → butyryl-CoA [mitochondria] + L-carnitine [cytosol]
   Genes: ELOVL5

64. MAR00158_EXP_11
   butyryl-CoA [mitochondria] + L-carnitine [cytosol] → butyryl-CoA [cytosol] + L-carnitine [mitochondria]
   Genes: OXSM

65. (reversible)
   butyryl-CoA [cytosol] + L-carnitine [mitochondria] → butyryl-CoA [mitochondria] + L-carnitine [cytosol]
   Genes: EGFR

66. MAR00158_EXP_12
   butyryl-CoA [mitochondria] + L-carnitine [cytosol] → butyryl-CoA [cytosol] + L-carnitine [mitochondria]
   Genes: AGPAT3

67. (reversible)
   butyryl-CoA [cytosol] + L-carnitine [mitochondria] → butyryl-CoA [mitochondria] + L-carnitine [cytosol]
   Genes: OXSM

68. MAR00158_EXP_13
   butyryl-CoA [mitochondria] + L-carnitine [cytosol] → butyryl-CoA [cytosol] + L-carnitine [mitochondria]
   Genes: SLC33A1

69. (reversible)
   butyryl-CoA [cytosol] + L-carnitine [mitochondria] → butyryl-CoA [mitochondria] + L-carnitine [cytosol]
   Genes: AGPAT3

70. MAR00158_EXP_14
   butyryl-CoA [mitochondria] + L-carnitine [cytosol] → butyryl-CoA [cytosol] + L-carnitine [mitochondria]
   Genes: ELOVL6

71. (reversible)
   butyryl-CoA [cytosol] + L-carnitine [mitochondria] → butyryl-CoA [mitochondria] + L-carnitine [cytosol]
   Genes: SLC33A1

72. MAR00158_EXP_15
   butyryl-CoA [mitochondria] + L-carnitine [cytosol] → butyryl-CoA [cytosol] + L-carnitine [mitochondria]
   Genes: ESCO2

73. (reversible)
   butyryl-CoA [cytosol] + L-carnitine [mitochondria] → butyryl-CoA [mitochondria] + L-carnitine [cytosol]
   Genes: ELOVL6

74. MAR00158_EXP_16
   butyryl-CoA [mitochondria] + L-carnitine [cytosol] → butyryl-CoA [cytosol] + L-carnitine [mitochondria]
   Genes: LPCAT4

75. (reversible)
   butyryl-CoA [cytosol] + L-carnitine [mitochondria] → butyryl-CoA [mitochondria] + L-carnitine [cytosol]
   Genes: ESCO2

76. MAR00158_EXP_17
   butyryl-CoA [mitochondria] + L-carnitine [cytosol] → butyryl-CoA [cytosol] + L-carnitine [mitochondria]
   Genes: HYAL3

77. (reversible)
   butyryl-CoA [cytosol] + L-carnitine [mitochondria] → butyryl-CoA [mitochondria] + L-carnitine [cytosol]
   Genes: LPCAT4

78. MAR00158_EXP_18
   butyryl-CoA [mitochondria] + L-carnitine [cytosol] → butyryl-CoA [cytosol] + L-carnitine [mitochondria]
   Genes: ELOVL2

79. (reversible)
   butyryl-CoA [cytosol] + L-carnitine [mitochondria] → butyryl-CoA [mitochondria] + L-carnitine [cytosol]
   Genes: HYAL3

80. MAR00158_EXP_2
   butyryl-CoA [mitochondria] + L-carnitine [cytosol] → butyryl-CoA [cytosol] + L-carnitine [mitochondria]
   Genes: AGPAT4

81. (reversible)
   butyryl-CoA [cytosol] + L-carnitine [mitochondria] → butyryl-CoA [mitochondria] + L-carnitine [cytosol]
   Genes: ELOVL2

82. MAR00158_EXP_3
   butyryl-CoA [mitochondria] + L-carnitine [cytosol] → butyryl-CoA [cytosol] + L-carnitine [mitochondria]
   Genes: PNPLA3

83. (reversible)
   butyryl-CoA [cytosol] + L-carnitine [mitochondria] → butyryl-CoA [mitochondria] + L-carnitine [cytosol]
   Genes: AGPAT4

84. MAR00158_EXP_4
   butyryl-CoA [mitochondria] + L-carnitine [cytosol] → butyryl-CoA [cytosol] + L-carnitine [mitochondria]
   Genes: TAFAZZIN

85. (reversible)
   butyryl-CoA [cytosol] + L-carnitine [mitochondria] → butyryl-CoA [mitochondria] + L-carnitine [cytosol]
   Genes: PNPLA3

86. MAR00158_EXP_5
   butyryl-CoA [mitochondria] + L-carnitine [cytosol] → butyryl-CoA [cytosol] + L-carnitine [mitochondria]
   Genes: LPCAT3

87. (reversible)
   butyryl-CoA [cytosol] + L-carnitine [mitochondria] → butyryl-CoA [mitochondria] + L-carnitine [cytosol]
   Genes: TAFAZZIN

88. MAR00158_EXP_6
   butyryl-CoA [mitochondria] + L-carnitine [cytosol] → butyryl-CoA [cytosol] + L-carnitine [mitochondria]
   Genes: LPGAT1

89. (reversible)
   butyryl-CoA [cytosol] + L-carnitine [mitochondria] → butyryl-CoA [mitochondria] + L-carnitine [cytosol]
   Genes: LPCAT3

90. MAR00158_EXP_7
   butyryl-CoA [mitochondria] + L-carnitine [cytosol] → butyryl-CoA [cytosol] + L-carnitine [mitochondria]
   Genes: MBOAT7

91. (reversible)
   butyryl-CoA [cytosol] + L-carnitine [mitochondria] → butyryl-CoA [mitochondria] + L-carnitine [cytosol]
   Genes: LPGAT1

92. MAR00158_EXP_8
   butyryl-CoA [mitochondria] + L-carnitine [cytosol] → butyryl-CoA [cytosol] + L-carnitine [mitochondria]
   Genes: ESCO1

93. (reversible)
   butyryl-CoA [cytosol] + L-carnitine [mitochondria] → butyryl-CoA [mitochondria] + L-carnitine [cytosol]
   Genes: MBOAT7

94. MAR00158_EXP_9
   butyryl-CoA [mitochondria] + L-carnitine [cytosol] → butyryl-CoA [cytosol] + L-carnitine [mitochondria]
   Genes: MBOAT2

95. (reversible)
   butyryl-CoA [cytosol] + L-carnitine [mitochondria] → butyryl-CoA [mitochondria] + L-carnitine [cytosol]
   Genes: ESCO1

96. MAR00160
   L-carnitine [cytosol] + O-butanoylcarnitine [mitochondria] → L-carnitine [mitochondria] + O-butanoylcarnitine [cytosol]
   Genes: SLC25A20

97. (reversible)
   butyryl-CoA [cytosol] + L-carnitine [mitochondria] → butyryl-CoA [mitochondria] + L-carnitine [cytosol]
   Genes: MBOAT2

98. (reversible)
   L-carnitine [cytosol] + L-octanoylcarnitine [mitochondria] → L-carnitine [mitochondria] + L-octanoylcarnitine [cytosol]
   Genes: SLC25A20

99. (reversible)
   L-carnitine [mitochondria] + O-butanoylcarnitine [cytosol] → L-carnitine [cytosol] + O-butanoylcarnitine [mitochondria]
   Genes: SLC25A20

100. Facilitated Diffusion
   L-carnitine [cytosol] + L-palmitoylcarnitine [peroxisome] → L-carnitine [peroxisome] + L-palmitoylcarnitine [cytosol]

101. Facilitated Diffusion (reversible)
   L-carnitine [peroxisome] + L-palmitoylcarnitine [cytosol] → L-carnitine [cytosol] + L-palmitoylcarnitine [peroxisome]

102. Facilitated Diffusion
   L-carnitine [cytosol] + linoleic-carnitine [peroxisome] → L-carnitine [peroxisome] + linoleic-carnitine [cytosol]

103. MAR03026
   L-carnitine [cytosol] ⇌ L-carnitine [peroxisome]
   Genes: SLC22A5

104. (reversible)
   L-carnitine [peroxisome] + malonyl-carnitin [cytosol] → L-carnitine [cytosol] + malonyl-carnitin [peroxisome]

105. Facilitated Diffusion
   arachidonyl-carnitine [peroxisome] + L-carnitine [cytosol] → arachidonyl-carnitine [cytosol] + L-carnitine [peroxisome]

106. Arachidonic Acid Transport into the Mitochondria
   arachidonyl-carnitine [cytosol] ⇌ arachidonyl-carnitine [mitochondria]
   Genes: SLC25A20

107. MAR02757_EXP_1
   arachidonyl-carnitine [mitochondria] + L-carnitine [cytosol] → arachidonyl-carnitine [cytosol] + L-carnitine [mitochondria]
   Genes: SLC22A9

108. (reversible)
   arachidonyl-carnitine [cytosol] + L-carnitine [mitochondria] → arachidonyl-carnitine [mitochondria] + L-carnitine [cytosol]
   Genes: SLC22A9

109. MAR02757_EXP_2
   arachidonyl-carnitine [mitochondria] + L-carnitine [cytosol] → arachidonyl-carnitine [cytosol] + L-carnitine [mitochondria]
   Genes: SLC22A1

110. (reversible)
   arachidonyl-carnitine [cytosol] + L-carnitine [mitochondria] → arachidonyl-carnitine [mitochondria] + L-carnitine [cytosol]
   Genes: SLC22A1

111. MAR02757_EXP_3
   arachidonyl-carnitine [mitochondria] + L-carnitine [cytosol] → arachidonyl-carnitine [cytosol] + L-carnitine [mitochondria]
   Genes: SLC25A20

112. (reversible)
   arachidonyl-carnitine [cytosol] + L-carnitine [mitochondria] → arachidonyl-carnitine [mitochondria] + L-carnitine [cytosol]
   Genes: SLC25A20

113. MAR02757_EXP_4
   arachidonyl-carnitine [mitochondria] + L-carnitine [cytosol] → arachidonyl-carnitine [cytosol] + L-carnitine [mitochondria]
   Genes: SLC25A29

114. (reversible)
   arachidonyl-carnitine [cytosol] + L-carnitine [mitochondria] → arachidonyl-carnitine [mitochondria] + L-carnitine [cytosol]
   Genes: SLC25A29

115. MAR02757_EXP_5
   arachidonyl-carnitine [mitochondria] + L-carnitine [cytosol] → arachidonyl-carnitine [cytosol] + L-carnitine [mitochondria]
   Genes: SLC22A4

116. (reversible)
   arachidonyl-carnitine [cytosol] + L-carnitine [mitochondria] → arachidonyl-carnitine [mitochondria] + L-carnitine [cytosol]
   Genes: SLC22A4

117. Active Transport (reversible)
   L-carnitine [cytosol] + propanoyl-CoA [mitochondria] → L-carnitine [mitochondria] + propanoyl-CoA [cytosol]

118. MAR00162
   L-carnitine [mitochondria] + L-octanoylcarnitine [cytosol] → L-carnitine [cytosol] + L-octanoylcarnitine [mitochondria]
   Genes: SLC25A20

119. Utilized Transport (reversible)
   arachidonate [endoplasmic reticulum] + L-carnitine [cytosol] → arachidonate [cytosol] + L-carnitine [endoplasmic reticulum]

120. Intracellular Transport
   arachidonate [cytosol] ⇌ arachidonate [endoplasmic reticulum]

121. MAR00411
   arachidonate [cytosol] + ATP [cytosol] + H2O [cytosol] → ADP [cytosol] + arachidonate [extracellular] + H+ [cytosol] + Pi [cytosol]
   Genes: ABCA1

122. MAR00408
   arachidonate [extracellular] → arachidonate [cytosol]
   Genes: SLC27A6 or FABP3 or SLC27A1 or CD36 or SLC27A3 or FABP2 or FABP1 or FABP7 or FABP5 or SLC27A4 or FABP6 or FABP4 or FABP12 or FABP9

123. MAR00984
   arachidonate [cytosol] ⇌ arachidonate [nucleus]

124. ATP-Binding Cassette (ABC) Tcdb:3.A.1.203.3
   arachidonate [cytosol] + ATP [cytosol] + H2O [cytosol] → ADP [cytosol] + arachidonate [peroxisome] + H+ [cytosol] + Pi [cytosol]
   Genes: ABCD1

125. Utilized Transport
   arachidonate [cytosol] + L-carnitine [endoplasmic reticulum] → arachidonate [endoplasmic reticulum] + L-carnitine [cytosol]

126. Utilized Transport (reversible)
   L-carnitine [cytosol] + palmitate [endoplasmic reticulum] → L-carnitine [endoplasmic reticulum] + palmitate [cytosol]

127. Utilized Transport
   L-carnitine [endoplasmic reticulum] + palmitate [cytosol] → L-carnitine [cytosol] + palmitate [endoplasmic reticulum]

128. Utilized Transport (reversible)
   L-carnitine [cytosol] + oleate [endoplasmic reticulum] → L-carnitine [endoplasmic reticulum] + oleate [cytosol]

129. Utilized Transport
   L-carnitine [endoplasmic reticulum] + oleate [cytosol] → L-carnitine [cytosol] + oleate [endoplasmic reticulum]

130. Utilized Transport (reversible)
   L-carnitine [cytosol] + stearidonic acid [endoplasmic reticulum] → L-carnitine [endoplasmic reticulum] + stearidonic acid [cytosol]

131. Utilized Transport
   L-carnitine [endoplasmic reticulum] + stearidonic acid [cytosol] → L-carnitine [cytosol] + stearidonic acid [endoplasmic reticulum]

132. Utilized Transport (reversible)
   L-carnitine [cytosol] + linoleate [endoplasmic reticulum] → L-carnitine [endoplasmic reticulum] + linoleate [cytosol]

133. Utilized Transport
   L-carnitine [endoplasmic reticulum] + linoleate [cytosol] → L-carnitine [cytosol] + linoleate [endoplasmic reticulum]

134. Utilized Transport
   gamma-linolenate [endoplasmic reticulum] + L-carnitine [cytosol] → gamma-linolenate [cytosol] + L-carnitine [endoplasmic reticulum]

135. MAR00403
   ATP [cytosol] + gamma-linolenate [cytosol] + H2O [cytosol] → ADP [cytosol] + gamma-linolenate [extracellular] + H+ [cytosol] + Pi [cytosol]
   Genes: ABCA1

136. MAR00400
   gamma-linolenate [extracellular] → gamma-linolenate [cytosol]
   Genes: SLC27A6 or FABP3 or SLC27A1 or CD36 or SLC27A3 or FABP2 or FABP1 or FABP7 or FABP5 or SLC27A4 or FABP6 or FABP4 or FABP12 or FABP9

137. Utilized Transport
   L-carnitine [endoplasmic reticulum] + palmitolate [cytosol] → L-carnitine [cytosol] + palmitolate [endoplasmic reticulum]

138. Utilized Transport
   L-carnitine [cytosol] + linolenate [endoplasmic reticulum] → L-carnitine [endoplasmic reticulum] + linolenate [cytosol]

139. MAR02777
   L-carnitine [cytosol] ⇌ L-carnitine [endoplasmic reticulum]
   Genes: SLC22A5

140. (reversible)
   L-carnitine [endoplasmic reticulum] + O-acetylcarnitine [cytosol] → L-carnitine [cytosol] + O-acetylcarnitine [endoplasmic reticulum]
   Genes: SLC22A5

141. Utilized Transport (reversible)
   L-carnitine [cytosol] + palmitolate [endoplasmic reticulum] → L-carnitine [endoplasmic reticulum] + palmitolate [cytosol]

142. (reversible)
   L-carnitine [endoplasmic reticulum] + malonyl-carnitin [cytosol] → L-carnitine [cytosol] + malonyl-carnitin [endoplasmic reticulum]
   Genes: SLC25A20

143. Utilized Transport
   dihomo-gamma-linolenate [endoplasmic reticulum] + L-carnitine [cytosol] → dihomo-gamma-linolenate [cytosol] + L-carnitine [endoplasmic reticulum]

144. MAR00407
   ATP [cytosol] + dihomo-gamma-linolenate [cytosol] + H2O [cytosol] → ADP [cytosol] + dihomo-gamma-linolenate [extracellular] + H+ [cytosol] + Pi [cytosol]
   Genes: ABCA1

145. MAR00404
   dihomo-gamma-linolenate [extracellular] → dihomo-gamma-linolenate [cytosol]
   Genes: SLC27A6 or FABP3 or SLC27A1 or CD36 or SLC27A3 or FABP2 or FABP1 or FABP7 or FABP5 or SLC27A4 or FABP6 or FABP4 or FABP12 or FABP9

146. (reversible)
   L-carnitine [endoplasmic reticulum] + malonyl-carnitin [cytosol] → L-carnitine [cytosol] + malonyl-carnitin [endoplasmic reticulum]
   Genes: SLC25A29

147. MAR02590
   L-carnitine [cytosol] → L-carnitine [mitochondria]
   Genes: SLC25A20

148. Active Transport
   L-carnitine [mitochondria] + propanoyl-CoA [cytosol] → L-carnitine [cytosol] + propanoyl-CoA [mitochondria]

149. MAR02596_EXP_1
   L-carnitine [cytosol] + O-propanoylcarnitine [mitochondria] → L-carnitine [mitochondria] + O-propanoylcarnitine [cytosol]
   Genes: SLC25A20

150. MAR02592_EXP_1
   L-carnitine [mitochondria] + O-acetylcarnitine [cytosol] → L-carnitine [cytosol] + O-acetylcarnitine [mitochondria]
   Genes: SLC25A20

151. MAR02596_EXP_2
   L-carnitine [cytosol] + O-propanoylcarnitine [mitochondria] → L-carnitine [mitochondria] + O-propanoylcarnitine [cytosol]
   Genes: SLC25A29

152. MAR02592_EXP_2
   L-carnitine [mitochondria] + O-acetylcarnitine [cytosol] → L-carnitine [cytosol] + O-acetylcarnitine [mitochondria]
   Genes: SLC25A29

153. MAR02603_EXP_1
   dodecanoylcarnitine [mitochondria] + L-carnitine [cytosol] → dodecanoylcarnitine [cytosol] + L-carnitine [mitochondria]
   Genes: SLC22A9

154. (reversible)
   dodecanoylcarnitine [cytosol] + L-carnitine [mitochondria] → dodecanoylcarnitine [mitochondria] + L-carnitine [cytosol]
   Genes: SLC22A9

155. MAR02603_EXP_2
   dodecanoylcarnitine [mitochondria] + L-carnitine [cytosol] → dodecanoylcarnitine [cytosol] + L-carnitine [mitochondria]
   Genes: SLC22A1

156. (reversible)
   dodecanoylcarnitine [cytosol] + L-carnitine [mitochondria] → dodecanoylcarnitine [mitochondria] + L-carnitine [cytosol]
   Genes: SLC22A1

157. MAR02603_EXP_3
   dodecanoylcarnitine [mitochondria] + L-carnitine [cytosol] → dodecanoylcarnitine [cytosol] + L-carnitine [mitochondria]
   Genes: SLC25A20

158. (reversible)
   dodecanoylcarnitine [cytosol] + L-carnitine [mitochondria] → dodecanoylcarnitine [mitochondria] + L-carnitine [cytosol]
   Genes: SLC25A20

159. MAR02603_EXP_4
   dodecanoylcarnitine [mitochondria] + L-carnitine [cytosol] → dodecanoylcarnitine [cytosol] + L-carnitine [mitochondria]
   Genes: SLC25A29

160. (reversible)
   dodecanoylcarnitine [cytosol] + L-carnitine [mitochondria] → dodecanoylcarnitine [mitochondria] + L-carnitine [cytosol]
   Genes: SLC25A29

161. MAR02603_EXP_5
   dodecanoylcarnitine [mitochondria] + L-carnitine [cytosol] → dodecanoylcarnitine [cytosol] + L-carnitine [mitochondria]
   Genes: SLC22A4

162. (reversible)
   dodecanoylcarnitine [cytosol] + L-carnitine [mitochondria] → dodecanoylcarnitine [mitochondria] + L-carnitine [cytosol]
   Genes: SLC22A4

163. MAR02606_EXP_1
   L-carnitine [cytosol] + tridecanoylcarnitine [mitochondria] → L-carnitine [mitochondria] + tridecanoylcarnitine [cytosol]
   Genes: SLC22A9

164. (reversible)
   L-carnitine [mitochondria] + O-propanoylcarnitine [cytosol] → L-carnitine [cytosol] + O-propanoylcarnitine [mitochondria]
   Genes: SLC25A20

165. MAR02606_EXP_2
   L-carnitine [cytosol] + tridecanoylcarnitine [mitochondria] → L-carnitine [mitochondria] + tridecanoylcarnitine [cytosol]
   Genes: SLC22A1

166. (reversible)
   L-carnitine [mitochondria] + O-propanoylcarnitine [cytosol] → L-carnitine [cytosol] + O-propanoylcarnitine [mitochondria]
   Genes: SLC25A29

167. MAR02606_EXP_3
   L-carnitine [cytosol] + tridecanoylcarnitine [mitochondria] → L-carnitine [mitochondria] + tridecanoylcarnitine [cytosol]
   Genes: SLC25A20

168. MAR02600_EXP_1
   L-carnitine [mitochondria] + malonyl-carnitin [cytosol] → L-carnitine [cytosol] + malonyl-carnitin [mitochondria]
   Genes: SLC22A9

169. MAR02606_EXP_4
   L-carnitine [cytosol] + tridecanoylcarnitine [mitochondria] → L-carnitine [mitochondria] + tridecanoylcarnitine [cytosol]
   Genes: SLC25A29

170. MAR02600_EXP_2
   L-carnitine [mitochondria] + malonyl-carnitin [cytosol] → L-carnitine [cytosol] + malonyl-carnitin [mitochondria]
   Genes: SLC22A1

171. MAR02606_EXP_5
   L-carnitine [cytosol] + tridecanoylcarnitine [mitochondria] → L-carnitine [mitochondria] + tridecanoylcarnitine [cytosol]
   Genes: SLC22A4

172. MAR02600_EXP_3
   L-carnitine [mitochondria] + malonyl-carnitin [cytosol] → L-carnitine [cytosol] + malonyl-carnitin [mitochondria]
   Genes: SLC25A20

173. MAR02609_EXP_1
   L-carnitine [cytosol] + tetradecanoylcarnitine [mitochondria] → L-carnitine [mitochondria] + tetradecanoylcarnitine [cytosol]
   Genes: SLC22A9

174. MAR02600_EXP_4
   L-carnitine [mitochondria] + malonyl-carnitin [cytosol] → L-carnitine [cytosol] + malonyl-carnitin [mitochondria]
   Genes: SLC25A29

175. MAR02609_EXP_2
   L-carnitine [cytosol] + tetradecanoylcarnitine [mitochondria] → L-carnitine [mitochondria] + tetradecanoylcarnitine [cytosol]
   Genes: SLC22A1

176. MAR02600_EXP_5
   L-carnitine [mitochondria] + malonyl-carnitin [cytosol] → L-carnitine [cytosol] + malonyl-carnitin [mitochondria]
   Genes: SLC22A4

177. MAR02609_EXP_3
   L-carnitine [cytosol] + tetradecanoylcarnitine [mitochondria] → L-carnitine [mitochondria] + tetradecanoylcarnitine [cytosol]
   Genes: SLC25A20

178. (reversible)
   L-carnitine [mitochondria] + tridecanoylcarnitine [cytosol] → L-carnitine [cytosol] + tridecanoylcarnitine [mitochondria]
   Genes: SLC22A9

179. MAR02609_EXP_4
   L-carnitine [cytosol] + tetradecanoylcarnitine [mitochondria] → L-carnitine [mitochondria] + tetradecanoylcarnitine [cytosol]
   Genes: SLC25A29

180. (reversible)
   L-carnitine [mitochondria] + tridecanoylcarnitine [cytosol] → L-carnitine [cytosol] + tridecanoylcarnitine [mitochondria]
   Genes: SLC22A1

181. MAR02609_EXP_5
   L-carnitine [cytosol] + tetradecanoylcarnitine [mitochondria] → L-carnitine [mitochondria] + tetradecanoylcarnitine [cytosol]
   Genes: SLC22A4

182. (reversible)
   L-carnitine [mitochondria] + tridecanoylcarnitine [cytosol] → L-carnitine [cytosol] + tridecanoylcarnitine [mitochondria]
   Genes: SLC25A20

183. MAR02612_EXP_1
   L-carnitine [cytosol] + tetradecenoylcarnitine(5) [mitochondria] → L-carnitine [mitochondria] + tetradecenoylcarnitine(5) [cytosol]
   Genes: SLC22A9

184. (reversible)
   L-carnitine [mitochondria] + tridecanoylcarnitine [cytosol] → L-carnitine [cytosol] + tridecanoylcarnitine [mitochondria]
   Genes: SLC25A29

185. MAR02612_EXP_2
   L-carnitine [cytosol] + tetradecenoylcarnitine(5) [mitochondria] → L-carnitine [mitochondria] + tetradecenoylcarnitine(5) [cytosol]
   Genes: SLC22A1

186. (reversible)
   L-carnitine [mitochondria] + tridecanoylcarnitine [cytosol] → L-carnitine [cytosol] + tridecanoylcarnitine [mitochondria]
   Genes: SLC22A4

187. MAR02612_EXP_3
   L-carnitine [cytosol] + tetradecenoylcarnitine(5) [mitochondria] → L-carnitine [mitochondria] + tetradecenoylcarnitine(5) [cytosol]
   Genes: SLC25A20

188. (reversible)
   L-carnitine [mitochondria] + tetradecanoylcarnitine [cytosol] → L-carnitine [cytosol] + tetradecanoylcarnitine [mitochondria]
   Genes: SLC22A9

189. MAR02612_EXP_4
   L-carnitine [cytosol] + tetradecenoylcarnitine(5) [mitochondria] → L-carnitine [mitochondria] + tetradecenoylcarnitine(5) [cytosol]
   Genes: SLC25A29

190. (reversible)
   L-carnitine [mitochondria] + tetradecanoylcarnitine [cytosol] → L-carnitine [cytosol] + tetradecanoylcarnitine [mitochondria]
   Genes: SLC22A1

191. MAR02612_EXP_5
   L-carnitine [cytosol] + tetradecenoylcarnitine(5) [mitochondria] → L-carnitine [mitochondria] + tetradecenoylcarnitine(5) [cytosol]
   Genes: SLC22A4

192. (reversible)
   L-carnitine [mitochondria] + tetradecanoylcarnitine [cytosol] → L-carnitine [cytosol] + tetradecanoylcarnitine [mitochondria]
   Genes: SLC25A20

193. MAR02616_EXP_1
   L-carnitine [cytosol] + tetradecenoylcarnitine(7) [mitochondria] → L-carnitine [mitochondria] + tetradecenoylcarnitine(7) [cytosol]
   Genes: SLC22A9

194. (reversible)
   L-carnitine [mitochondria] + tetradecanoylcarnitine [cytosol] → L-carnitine [cytosol] + tetradecanoylcarnitine [mitochondria]
   Genes: SLC25A29

195. MAR02616_EXP_2
   L-carnitine [cytosol] + tetradecenoylcarnitine(7) [mitochondria] → L-carnitine [mitochondria] + tetradecenoylcarnitine(7) [cytosol]
   Genes: SLC22A1

196. (reversible)
   L-carnitine [mitochondria] + tetradecanoylcarnitine [cytosol] → L-carnitine [cytosol] + tetradecanoylcarnitine [mitochondria]
   Genes: SLC22A4

197. MAR02616_EXP_3
   L-carnitine [cytosol] + tetradecenoylcarnitine(7) [mitochondria] → L-carnitine [mitochondria] + tetradecenoylcarnitine(7) [cytosol]
   Genes: SLC25A20

198. (reversible)
   L-carnitine [mitochondria] + tetradecenoylcarnitine(5) [cytosol] → L-carnitine [cytosol] + tetradecenoylcarnitine(5) [mitochondria]
   Genes: SLC22A9

199. MAR02616_EXP_4
   L-carnitine [cytosol] + tetradecenoylcarnitine(7) [mitochondria] → L-carnitine [mitochondria] + tetradecenoylcarnitine(7) [cytosol]
   Genes: SLC25A29

200. (reversible)
   L-carnitine [mitochondria] + tetradecenoylcarnitine(5) [cytosol] → L-carnitine [cytosol] + tetradecenoylcarnitine(5) [mitochondria]
   Genes: SLC22A1

201. MAR02616_EXP_5
   L-carnitine [cytosol] + tetradecenoylcarnitine(7) [mitochondria] → L-carnitine [mitochondria] + tetradecenoylcarnitine(7) [cytosol]
   Genes: SLC22A4

202. (reversible)
   L-carnitine [mitochondria] + tetradecenoylcarnitine(5) [cytosol] → L-carnitine [cytosol] + tetradecenoylcarnitine(5) [mitochondria]
   Genes: SLC25A20

203. MAR02621_EXP_1
   L-carnitine [cytosol] + tetradecenoylcarnitine(9) [mitochondria] → L-carnitine [mitochondria] + tetradecenoylcarnitine(9) [cytosol]
   Genes: SLC22A9

204. (reversible)
   L-carnitine [mitochondria] + tetradecenoylcarnitine(5) [cytosol] → L-carnitine [cytosol] + tetradecenoylcarnitine(5) [mitochondria]
   Genes: SLC25A29

205. MAR02621_EXP_2
   L-carnitine [cytosol] + tetradecenoylcarnitine(9) [mitochondria] → L-carnitine [mitochondria] + tetradecenoylcarnitine(9) [cytosol]
   Genes: SLC22A1

206. (reversible)
   L-carnitine [mitochondria] + tetradecenoylcarnitine(5) [cytosol] → L-carnitine [cytosol] + tetradecenoylcarnitine(5) [mitochondria]
   Genes: SLC22A4

207. MAR02621_EXP_3
   L-carnitine [cytosol] + tetradecenoylcarnitine(9) [mitochondria] → L-carnitine [mitochondria] + tetradecenoylcarnitine(9) [cytosol]
   Genes: SLC25A20

208. (reversible)
   L-carnitine [mitochondria] + tetradecenoylcarnitine(7) [cytosol] → L-carnitine [cytosol] + tetradecenoylcarnitine(7) [mitochondria]
   Genes: SLC22A9

209. MAR02621_EXP_4
   L-carnitine [cytosol] + tetradecenoylcarnitine(9) [mitochondria] → L-carnitine [mitochondria] + tetradecenoylcarnitine(9) [cytosol]
   Genes: SLC25A29

210. (reversible)
   L-carnitine [mitochondria] + tetradecenoylcarnitine(7) [cytosol] → L-carnitine [cytosol] + tetradecenoylcarnitine(7) [mitochondria]
   Genes: SLC22A1

211. MAR02621_EXP_5
   L-carnitine [cytosol] + tetradecenoylcarnitine(9) [mitochondria] → L-carnitine [mitochondria] + tetradecenoylcarnitine(9) [cytosol]
   Genes: SLC22A4

212. (reversible)
   L-carnitine [mitochondria] + tetradecenoylcarnitine(7) [cytosol] → L-carnitine [cytosol] + tetradecenoylcarnitine(7) [mitochondria]
   Genes: SLC25A20

213. MAR02624_EXP_1
   L-carnitine [cytosol] + pentadecanoylcarnitine [mitochondria] → L-carnitine [mitochondria] + pentadecanoylcarnitine [cytosol]
   Genes: SLC22A9

214. (reversible)
   L-carnitine [mitochondria] + tetradecenoylcarnitine(7) [cytosol] → L-carnitine [cytosol] + tetradecenoylcarnitine(7) [mitochondria]
   Genes: SLC25A29

215. MAR02624_EXP_2
   L-carnitine [cytosol] + pentadecanoylcarnitine [mitochondria] → L-carnitine [mitochondria] + pentadecanoylcarnitine [cytosol]
   Genes: SLC22A1

216. (reversible)
   L-carnitine [mitochondria] + tetradecenoylcarnitine(7) [cytosol] → L-carnitine [cytosol] + tetradecenoylcarnitine(7) [mitochondria]
   Genes: SLC22A4

217. MAR02624_EXP_3
   L-carnitine [cytosol] + pentadecanoylcarnitine [mitochondria] → L-carnitine [mitochondria] + pentadecanoylcarnitine [cytosol]
   Genes: SLC25A20

218. (reversible)
   L-carnitine [mitochondria] + tetradecenoylcarnitine(9) [cytosol] → L-carnitine [cytosol] + tetradecenoylcarnitine(9) [mitochondria]
   Genes: SLC22A9

219. MAR02624_EXP_4
   L-carnitine [cytosol] + pentadecanoylcarnitine [mitochondria] → L-carnitine [mitochondria] + pentadecanoylcarnitine [cytosol]
   Genes: SLC25A29

220. (reversible)
   L-carnitine [mitochondria] + tetradecenoylcarnitine(9) [cytosol] → L-carnitine [cytosol] + tetradecenoylcarnitine(9) [mitochondria]
   Genes: SLC22A1

221. MAR02624_EXP_5
   L-carnitine [cytosol] + pentadecanoylcarnitine [mitochondria] → L-carnitine [mitochondria] + pentadecanoylcarnitine [cytosol]
   Genes: SLC22A4

222. (reversible)
   L-carnitine [mitochondria] + tetradecenoylcarnitine(9) [cytosol] → L-carnitine [cytosol] + tetradecenoylcarnitine(9) [mitochondria]
   Genes: SLC25A20

223. MAR02629_EXP_1
   L-carnitine [cytosol] + L-palmitoylcarnitine [mitochondria] → L-carnitine [mitochondria] + L-palmitoylcarnitine [cytosol]
   Genes: SLC22A9

224. (reversible)
   L-carnitine [mitochondria] + tetradecenoylcarnitine(9) [cytosol] → L-carnitine [cytosol] + tetradecenoylcarnitine(9) [mitochondria]
   Genes: SLC25A29

225. MAR02629_EXP_2
   L-carnitine [cytosol] + L-palmitoylcarnitine [mitochondria] → L-carnitine [mitochondria] + L-palmitoylcarnitine [cytosol]
   Genes: SLC22A1

226. (reversible)
   L-carnitine [mitochondria] + tetradecenoylcarnitine(9) [cytosol] → L-carnitine [cytosol] + tetradecenoylcarnitine(9) [mitochondria]
   Genes: SLC22A4

227. MAR02629_EXP_3
   L-carnitine [cytosol] + L-palmitoylcarnitine [mitochondria] → L-carnitine [mitochondria] + L-palmitoylcarnitine [cytosol]
   Genes: SLC25A20

228. (reversible)
   L-carnitine [mitochondria] + pentadecanoylcarnitine [cytosol] → L-carnitine [cytosol] + pentadecanoylcarnitine [mitochondria]
   Genes: SLC22A9

Subsystem: Transport